Thiamine metabolism in Lactobacillus gigeriorum DSM 23908 = CRBIP 24.85
Subsystem of Lactobacillus gigeriorum DSM 23908 = CRBIP 24.85 (Tjmoutinho/Lactobacillus), a genome-scale metabolic model of Lactobacillus gigeriorum DSM 23908 = CRBIP 24.85. It holds 6 reactions and 5 genes.
The model file names no subsystems; reactions are grouped by the subsystem or pathway that their identifiers have in BiGG, VMH, KEGG or MetaCyc, so a group may be only a fragment of its pathway.

1. ATP:thiamine diphosphotransferase (rxn00440_c), EC 2.7.6.2
   ATP + Thiamin ⇌ AMP + TPP + H+  (cytosol)
   Genes: 1423751_._3_._peg_._1506

2. ATP:thiamin-phosphate phosphotransferase (rxn00438_c), EC 2.7.4.16
   ATP + H+ + Thiamine phosphate ⇌ ADP + TPP  (cytosol)
   Genes: 1423751_._3_._peg_._674

3. Thiamin hydrolase (rxn01537_c), EC 3.5.99.2
   H2O + Thiamin → H+ + Toxopyrimidine + 4-Methyl-5--2-hydroxyethyl-thiazole  (cytosol)
   Genes: 1423751_._3_._peg_._1686

4. ATP:4-amino-5-hydroxymethyl-2-methylpyrimidine 5-phosphotransferase (rxn02484_c), EC 2.7.1.49
   ATP + Toxopyrimidine ⇌ ADP + H+ + 4-Amino-5-phosphomethyl-2-methylpyrimidine  (cytosol)
   Genes: 1423751_._3_._peg_._552

5. ATP:4-amino-2-methyl-5-phosphomethylpyrimidine phosphotransferase (rxn03108_c), EC 2.7.4.7
   ATP + H+ + 4-Amino-5-phosphomethyl-2-methylpyrimidine ⇌ ADP + 4-Amino-2-methyl-5-diphosphomethylpyrimidine  (cytosol)
   Genes: 1423751_._3_._peg_._552

6. 1-Deoxy-D-xylulose-5-phosphate pyruvate-lyase (carboxylating) (rxn03909_c), EC 2.2.1.7
   Pyruvate + H+ + Glyceraldehyde3-phosphate → CO2 + 1-deoxy-D-xylulose5-phosphate  (cytosol)
   Genes: 1423751_._3_._peg_._922